Aromatic Compound degradation in Clostridium ihumii AP5
Subsystem of EMBL GEMs Clostridium ihumii AP5, a genome-scale metabolic model of Clostridium ihumii AP5. It holds 6 reactions and 2 genes.
The model file names no subsystems; reactions are grouped by the subsystem or pathway that their identifiers have in BiGG, VMH, KEGG or MetaCyc, so a group may be only a fragment of its pathway.

1. Benzoylsuccinyl-CoA thiolase (BSCT)
   CoA + 4 H+ + O-Succinylbenzoyl-CoA <-> Succinyl-CoA + Benzoyl-CoA  (cytosol)

2. Succinyl:benzoate CoA transferase (SUCBZT1)
   4 H+ + Succinyl-CoA + Benzoate <-> Succinate + Benzoyl-CoA  (cytosol)
   Genes: WP_040327462.1

3. Succinyl:4-hydroxybenzoate CoA transferase (SUCBZT2)
   4-Hydroxybenzoate + Succinyl-CoA <-> Succinate + 4 hydroxybenoyl CoA  (cytosol)
   Genes: WP_040327462.1

4. 4-hydroxybenzoylCoA reducatse (4HBZR)
   6 H+ + 4 hydroxybenoyl CoA + Ferredoxin (reduced form 4:2) -> H2O + Benzoyl-CoA + Ferredoxin (oxidized form 4:2)  (cytosol)

5. Benzaldehyde dehydrogenase (BZDH), EC 1.2.1.29
   H2O + NAD+ + Benzaldehyde -> 2 H+ + NADH + Benzoate  (cytosol)
   Genes: WP_040327711.1

6. VNDH 2 (VNDH_2), EC 1.2.1.64
   H2O + NAD+ + 4-Hydroxybenzaldehyde -> 4-Hydroxybenzoate + 2 H+ + NADH  (cytosol)
   Genes: WP_040327711.1